# C5-Branched dibasic acid metabolism - Haloarcula sp. CBA1115
KEGG pathway hab00660
Organism: Haloarcula sp. CBA1115 (Prokaryotes > Archaea > Methanobacteriota > Haloarcula)
Projected from a reference pathway through KEGG orthologs, so not all of it need apply to this organism.
Class: Metabolism > Carbohydrate metabolism

Isoleucine biosynthesis, pyruvate => 2-oxobutanoate (module M00535, complete in this genome)
1. Pyruvate => (R)-2-Methylmalate. Acetyl-CoA + Pyruvate + H2O <=> (R)-2-Methylmalate + CoA (R07399, EC 2.3.3.21). Catalysed by (R)-citramalate synthase: SG26_03705.
2. (R)-2-Methylmalate <=> 2-Methylmaleate. (R)-2-Methylmalate <=> 2-Methylmaleate + H2O (R03896, EC 4.2.1.35). Catalysed by 3-isopropylmalate/(R)-2-methylmalate dehydratase large subunit: SG26_13170; 3-isopropylmalate/(R)-2-methylmalate dehydratase small subunit: SG26_13175.
3. 2-Methylmaleate <=> D-erythro-3-Methylmalate. 2-Methylmaleate + H2O <=> D-erythro-3-Methylmalate (R03898, EC 4.2.1.35). Catalysed by 3-isopropylmalate/(R)-2-methylmalate dehydratase large subunit: SG26_13170; 3-isopropylmalate/(R)-2-methylmalate dehydratase small subunit: SG26_13175.
4. D-erythro-3-Methylmalate <=> 2-Oxobutanoate. 2-Oxobutanoate + CO2 + NADH + H+ <=> D-erythro-3-Methylmalate + NAD+ (R00994, EC 1.1.1.85). Catalysed by 3-isopropylmalate dehydrogenase: SG26_13185.

Further reactions
- Pyruvate => (S)-2-Acetolactate. (S)-2-Acetolactate + CO2 <=> 2 Pyruvate (R00226, EC 2.2.1.6). Catalysed by acetolactate synthase I/II/III large subunit: SG26_00745, SG26_13150, SG26_12265; acetolactate synthase I/III small subunit: SG26_13155.
- L-threo-3-Methylaspartate <=> L-Glutamate (R00262, EC 5.4.99.1). Catalysed by methylaspartate mutase sigma subunit: SG26_14690, SG26_16020; methylaspartate mutase epsilon subunit: SG26_14695.
- Propanoyl-CoA + Glyoxylate <=> L-erythro-3-Methylmalyl-CoA (R00934, EC 4.1.3.24). Catalysed by beta-methylmalyl-CoA/(S)-malyl-CoA lyase: SG26_14710.
- L-erythro-3-Methylmalyl-CoA <=> 2-Methylfumaryl-CoA. L-erythro-3-Methylmalyl-CoA <=> 2-Methylfumaryl-CoA + H2O (R05076, EC 4.2.1.148). Catalysed by 2-methylfumaryl-CoA hydratase: SG26_14705.
- Itaconate <=> Itaconyl-CoA. ATP + Itaconate + CoA <=> ADP + Orthophosphate + Itaconyl-CoA (R02404, EC 6.2.1.5). Catalysed by succinyl-CoA synthetase alpha subunit: SG26_13625; succinyl-CoA synthetase beta subunit: sucC (SG26_13630).
- L-threo-3-Methylaspartate => Mesaconate. L-threo-3-Methylaspartate <=> Mesaconate + Ammonia (R03696, EC 4.3.1.2). Catalysed by methylaspartate ammonia-lyase: SG26_14700.

Compounds on the reference map, across all species
Pyruvate; Acetyl-CoA; L-Glutamate; 2-Oxoglutarate; Acetate; Glyoxylate; Propanoyl-CoA; 2-Oxobutanoate; cis-Aconitate; Itaconate; Itaconyl-CoA; 4-Methylene-L-glutamate; (R)-Acetoin; (3S)-Citramalyl-CoA; 4-Methylene-L-glutamine; Mesaconate; 2-Methylmaleate; trans-Aconitate; (R)-2-Methylmalate; (S)-2-Methylmalate; 2-Hydroxyglutarate; Propanoyl phosphate; L-threo-3-Methylaspartate; (S)-2-Acetolactate; L-erythro-3-Methylmalyl-CoA; 2-Methylfumaryl-CoA; L-threo-3-Methylmalate; Methyloxaloacetate; D-threo-3-Methylmalate; D-erythro-3-Methylmalate; Parapyruvate; 4-Hydroxy-4-methylglutamate; 4-Methylene-2-oxoglutarate; 4-Methyl-L-glutamate; 2-Hydroxyparaconate

Modules complete in this genome
- Isoleucine biosynthesis, pyruvate => 2-oxobutanoate (M00535)

Related pathways
- Glycolysis / Gluconeogenesis; Citrate cycle (TCA cycle); Alanine, aspartate and glutamate metabolism; Valine, leucine and isoleucine biosynthesis; Pyruvate metabolism; Propanoate metabolism; Nicotinate and nicotinamide metabolism
